A KEGG organism pathway
Organism: Neisseria meningitidis MC58 (serogroup B) (Prokaryotes > Bacteria > Betaproteobacteria > Neisseria)
Derived from the reference map by orthology, which does not show that the pathway is active here.

## Reactions
Hexadecanoic acid <=> Palmitoyl-CoA. ATP + Hexadecanoic acid + CoA <=> AMP + Palmitoyl-CoA + Diphosphate (R01280, EC 6.2.1.3). Catalysed by long-chain-fatty-acid---CoA ligase: fadD-1 (NMB1276), fadD-2 (NMB1555).
Primary alcohol <=> Aldehyde. Primary alcohol + NAD+ <=> Aldehyde + NADH + H+ (R00623, EC 1.1.1.1). Catalysed by S-(hydroxymethyl)glutathione dehydrogenase / alcohol dehydrogenase: NMB1304; alcohol dehydrogenase, propanol-preferring: adhP (NMB0546).

The pathway described above: Fatty acid degradation - Neisseria meningitidis MC58 (serogroup B)
KEGG pathway nme00071
Class: Metabolism > Lipid metabolism

## Modules complete in this genome
beta-Oxidation, acyl-CoA synthesis (M00086)
